One subsystem of Achromobacter xylosoxidans GCA_001558755.2 (cristalzucsd/Achromobacter_xylosoxidans), a genome-scale metabolic model of Achromobacter xylosoxidans: 115 reactions and 67 genes.
The model file names no subsystems; reactions are grouped by the subsystem or pathway that their identifiers have in BiGG, VMH, KEGG or MetaCyc, so a group may be only a fragment of its pathway.

- D-Glucosamine 1-phosphate <=> D-Glucosamine 6-phosphate in the cytoplasm. Phosphoglucosamine mutase (EC 5.4.2.10), encoded by G_AMG39210__46__1 [AMG39210.1]. Rhea 23427, 23425; KEGG R02060; MetaNetX MNXR102526.
- H+ + UTP + D-Glucose 1-phosphate => Diphosphate + UDPglucose in the cytoplasm. UTP-glucose-1-phosphate uridylyltransferase (irreversible) (EC 2.7.7.9, 2.7.7.64), encoded by G_AMG36955__46__1 [AMG36955.1]. Rhea 19889, 19892; KEGG R00289; MetaNetX MNXR143121.
- 2 Nicotinamide adenine dinucleotide + UDPglucose + H2O => 3 H+ + 2 Nicotinamide adenine dinucleotide - reduced + UDP-D-glucuronate in the cytoplasm. UDPglucose 6-dehydrogenase (EC 1.1.1.22), encoded by G_AMG37661__46__1 [AMG37661.1] or G_AMG35395__46__2 [AMG35395.2]. Rhea 23598, 23599; KEGG R00286; MetaNetX MNXR141783.
- UDPglucose + Undecaprenyl phosphate <=> Undecaprenol-diphosphate-glucose + UMP in the cytoplasm. Undecaprenyl-phosphate glucose phosphotransferase, encoded by G_AMG39546__46__1 [AMG39546.1].
- D-Glucosamine 1-phosphate + Acetyl-CoA => H+ + N-Acetyl-D-glucosamine 1-phosphate + Coenzyme A in the cytoplasm. Glucosamine-1-phosphate N-acetyltransferase (EC 2.3.1.4, 2.3.1.157), encoded by G_AMG37663__46__1 [AMG37663.1]. MetaNetX MNXR99841.
- H+ + N-Acetyl-D-glucosamine 1-phosphate + UTP => Diphosphate + UDP-N-acetyl-D-glucosamine in the cytoplasm. UDP-N-acetylglucosamine diphosphorylase (EC 2.7.7.23), encoded by G_AMG37663__46__1 [AMG37663.1]. MetaNetX MNXR105033.
- Phosphoenolpyruvate + UDP-N-acetyl-D-glucosamine => Phosphate + UDP-N-acetyl-3-O-(1-carboxyvinyl)-D-glucosamine in the cytoplasm. UDP-N-acetylglucosamine 1-carboxyvinyltransferase (EC 2.5.1.7), encoded by G_AMG34706__46__1 [AMG34706.1] or G_AMG37706__46__1 [AMG37706.1]. Rhea 18681, 18682; KEGG R00660; MetaNetX MNXR105032.
- H+ + UDP-N-acetyl-3-O-(1-carboxyvinyl)-D-glucosamine + Nicotinamide adenine dinucleotide phosphate - reduced => UDP-N-acetylmuramate + Nicotinamide adenine dinucleotide phosphate in the cytoplasm. UDP-N-acetylenolpyruvoylglucosamine reductase (EC 1.3.1.98), encoded by G_AMG36927__46__1 [AMG36927.1]. Rhea 12251, 12250; KEGG R03192; MetaNetX MNXR141027.
- UDP-N-acetylmuramate + ATP + L-Alanine => H+ + ADP + Phosphate + UDP-N-acetylmuramoyl-L-alanine in the cytoplasm. UDP-N-acetylmuramoyl-L-alanine synthetase (EC 6.3.2.8), encoded by G_AMG37139__46__1 [AMG37139.1]. Rhea 23372, 23374; KEGG R03193; MetaNetX MNXR141024.
- ATP + UDP-N-acetylmuramoyl-L-alanine + D-Glutamate => H+ + ADP + Phosphate + UDP-N-acetylmuramoyl-L-alanyl-D-glutamate in the cytoplasm. UDP-N-acetylmuramoyl-L-alanyl-D-glutamate synthetase (EC 6.3.2.9), encoded by G_AMG37142__46__1 [AMG37142.1]. Rhea 16430, 16429; KEGG R02783; MetaNetX MNXR105038.
- ATP + Meso-2,6-Diaminoheptanedioate + UDP-N-acetylmuramoyl-L-alanyl-D-glutamate => H+ + ADP + Phosphate + UDP-N-acetylmuramoyl-L-alanyl-D-gamma-glutamyl-meso-2,6-diaminopimelate in the cytoplasm. UDP-N-acetylmuramoyl-L-alanyl-D-glutamyl-meso-2,6-diaminopimelate synthetase (EC 6.3.2.13), encoded by G_AMG37144__46__1 [AMG37144.1]. MetaNetX MNXR105013.
- ATP + UDP-N-acetylmuramoyl-L-alanyl-D-gamma-glutamyl-meso-2,6-diaminopimelate + D-Alanyl-D-alanine => H+ + ADP + Phosphate + UDP-N-acetylmuramoyl-L-alanyl-D-glutamyl-meso-2,6-diaminopimeloyl-D-alanyl-D-alanine in the cytoplasm. UDP-N-acetylmuramoyl-L-alanyl-D-glutamyl-meso-2,6-diaminopimeloyl-D-alanyl-D-alanine synthetase (EC 6.3.2.10), encoded by G_AMG37144__46__1 [AMG37144.1]. MetaNetX MNXR105094.
- UDP-N-acetylmuramoyl-L-alanyl-D-glutamyl-meso-2,6-diaminopimeloyl-D-alanyl-D-alanine + Undecaprenyl phosphate => UMP + Undecaprenyl-diphospho-N-acetylmuramoyl-L-alanyl-D-glutamyl-meso-2,6-diaminopimeloyl-D-alanyl-D-alanine in the cytoplasm. Phospho-N-acetylmuramoyl-pentapeptide-transferase (meso-2,6-diaminopimelate) (EC 2.7.8.13), encoded by G_AMG37143__46__1 [AMG37143.1]. MetaNetX MNXR102373.
- Undecaprenyl-diphospho-N-acetylmuramoyl-L-alanyl-D-glutamyl-meso-2,6-diaminopimeloyl-D-alanyl-D-alanine + UDP-N-acetyl-D-glucosamine => H+ + Undecaprenyl-diphospho-N-acetylmuramoyl-(N-acetylglucosamine)-L-ala-D-glu-meso-2,6-diaminopimeloyl-D-ala-D-ala + UDP in the cytoplasm. UDP-N-acetylglucosamine-N-acetylmuramyl-(pentapeptide)pyrophosphoryl-undecaprenol N-acetylglucosamine transferase (EC 2.4.1.227), encoded by G_AMG37140__46__1 [AMG37140.1]. Rhea 31228, 31227; KEGG R05032, R06174; MetaNetX MNXR139325.
- UDP-N-acetyl-D-glucosamine + Undecaprenyl phosphate => UMP + Undecaprenyl diphospho N-acetyl-glucosamine in the cytoplasm. UDP-N-acetylglucosamine:undecaprenylphosphate N-acetylglucosamine -1-phosphate transferase, encoded by G_AMG38618__46__1 [AMG38618.1]. MetaNetX MNXR95251.
- H+ + D-Mannose 1-phosphate + GDP => Phosphate + GDP-D-mannose in the cytoplasm. Mannose-1-phosphate guanylyltransferase (GDP) (EC 2.7.7.22), encoded by G_AMG39545__46__1 [AMG39545.1]. Rhea 12906, 12908; KEGG R00883; MetaNetX MNXR101376.
- GDP-D-mannose => H2O + GDP-4-dehydro-6-deoxy-D-mannose in the cytoplasm. GDP-D-mannose dehydratase (EC 4.2.1.47), encoded by G_AMG39543__46__1 [AMG39543.1]. Rhea 23823, 23822; KEGG R00888; MetaNetX MNXR100377.
- GDP-4-dehydro-6-deoxy-D-mannose => GDP-4-oxo-L-fucose in the cytoplasm. GDP-4-dehydro-6-deoxy-D-mannose epimerase (EC 5), encoded by G_AMG39542__46__1 [AMG39542.1]. MetaNetX MNXR100087.
- H+ + GDP-4-oxo-L-fucose + Nicotinamide adenine dinucleotide phosphate - reduced => Nicotinamide adenine dinucleotide phosphate + GDP-L-fucose in the cytoplasm. GDP-4-oxo-L-fucose reductase (EC 1.1.1.271), encoded by G_AMG39542__46__1 [AMG39542.1]. MetaNetX MNXR100393.
- GDP-D-mannose + H2O => H+ + GDP + D-Mannose in the cytoplasm. GDP-mannose mannosyl hydrolase, encoded by G_AMG40439__46__2 [AMG40439.2]. Rhea 28102, 28104; MetaNetX MNXR100091.
- 1D-myo-Inositol 1-phosphate + H2O => Phosphate + Myo-Inositol in the cytoplasm. Myo-inositol 1-phosphatase (EC 3.1.3.25), encoded by G_AMG37114__46__1 [AMG37114.1] or G_AMG39469__46__1 [AMG39469.1]. Rhea 27670, 27671; KEGG R01185; MetaNetX MNXR101570.
- 2 Nicotinamide adenine dinucleotide + UDP-N-acetyl-D-mannosamine + H2O => 3 H+ + UDP-N-acetyl-D-mannosaminouronate + 2 Nicotinamide adenine dinucleotide - reduced in the cytoplasm. UDP-N-acetyl-D-mannosamine oxidoreductase (EC 1.1.1.336), encoded by G_AMG38619__46__1 [AMG38619.1]. Rhea 25782, 25780; KEGG R03317; MetaNetX MNXR141283.
- Hexadecanoate (n-C16:0) [periplasm] + H+ [periplasm] + ATP [cytoplasm] + Coenzyme A [cytoplasm] => H+ [cytoplasm] + Diphosphate [cytoplasm] + Palmitoyl-CoA (n-C16:0CoA) [cytoplasm] + AMP [cytoplasm]. Fatty-acid-CoA ligase (hexadecanoate transport via vectoral Co-A coupling), encoded by G_AMG37115__46__2 [AMG37115.2] or G_AMG37058__46__1 [AMG37058.1] or G_AMG36994__46__1 [AMG36994.1] or G_AMG35850__46__1 [AMG35850.1] or G_AMG35838__46__1 [AMG35838.1] or G_AMG35122__46__1 [AMG35122.1] or G_AMG34880__46__2 [AMG34880.2] or G_AMG40052__46__1 [AMG40052.1] or G_AUZ18217__46__1 [AUZ18217.1] or G_AMG39523__46__1 [AMG39523.1] or G_AMG39302__46__1 [AMG39302.1] or G_AMG39302__46__1 [AMG39302.1] or G_AMG39166__46__1 [AMG39166.1] or G_AMG38370__46__1 [AMG38370.1] or G_AMG38220__46__1 [AMG38220.1]. Rhea 51716, 51719; MetaNetX MNXR99155.
- Palmitoyl-CoA (n-C16:0CoA) + H2O => H+ + Hexadecanoate (n-C16:0) + Coenzyme A in the cytoplasm. Fatty-acid-CoA thioesterase (hexadecanoate) (EC 3.1.2.22, 3.1.2.2), encoded by G_AMG37576__46__1 [AMG37576.1]. Rhea 16648, 16645; KEGG R01274; MetaNetX MNXR99131.
- ATP + Hexadecanoate (n-C16:0) + Acyl carrier protein => Diphosphate + AMP + Palmitoyl-ACP (n-C16:0ACP) in the cytoplasm. Acyl-[acyl-carrier-protein] synthetase  (n-C16:0) (EC 6.2.1.20), encoded by G_AMG36689__46__1 [AMG36689.1]. MetaNetX MNXR95142.
- H+ + Malonyl-[acyl-carrier protein] + Palmitoyl-ACP (n-C16:0ACP) => 3-Oxooctadecanoyl-[acyl-carrier protein] + CO2 + Acyl carrier protein in the cytoplasm. 3-oxoacyl-[acyl-carrier-protein] synthase (n-C18:0) (EC 2.3.1.41), encoded by G_AMG40194__46__1 [AMG40194.1] or G_AMG35969__46__1 [AMG35969.1] or G_AMG38103__46__1 [AMG38103.1]. MetaNetX MNXR94961.
- H+ + Nicotinamide adenine dinucleotide phosphate - reduced + 3-Oxooctadecanoyl-[acyl-carrier protein] <=> (R)-3-Hydroxyoctadecanoyl-[acyl-carrier protein] + Nicotinamide adenine dinucleotide phosphate in the cytoplasm. 3-oxoacyl-[acyl-carrier-protein] reductase (n-C18:0) (EC 1.1.1.100), encoded by G_AMG36690__46__1 [AMG36690.1] or G_AMG35971__46__1 [AMG35971.1]. MetaNetX MNXR94948.
- (R)-3-Hydroxyoctadecanoyl-[acyl-carrier protein] => Trans-octadec-2-enoyl-[acyl-carrier protein] + H2O in the cytoplasm. 3-hydroxyacyl-[acyl-carrier-protein] dehydratase (n-C18:0) (EC 4.2.1.61, 4.2.1.-, 2.3.1.-), encoded by G_AMG35638__46__1 [AMG35638.1]. KEGG R07764; MetaNetX MNXR94883.
- H+ + Trans-octadec-2-enoyl-[acyl-carrier protein] + Nicotinamide adenine dinucleotide - reduced => Nicotinamide adenine dinucleotide + Octadecanoyl-ACP (n-C18:0ACP) in the cytoplasm. Enoyl-[acyl-carrier-protein] reductase (NADH) (n-C18:0) (EC 1.3.1.9), encoded by G_AMG37220__46__1 [AMG37220.1] or G_AMG35454__46__1 [AMG35454.1] or G_AMG39084__46__1 [AMG39084.1]. MetaNetX MNXR97859.
- H+ + Trans-octadec-2-enoyl-[acyl-carrier protein] + Nicotinamide adenine dinucleotide phosphate - reduced => Nicotinamide adenine dinucleotide phosphate + Octadecanoyl-ACP (n-C18:0ACP) in the cytoplasm. Enoyl-[acyl-carrier-protein] reductase (NADPH) (n-C18:0) (EC 1.3.1.10), encoded by G_AMG39279__46__1 [AMG39279.1] or G_AMG40397__46__2 [AMG40397.2]. MetaNetX MNXR97860.
- ATP + Tetradecanoate (n-C14:0) + Acyl carrier protein => Diphosphate + AMP + Myristoyl-ACP (n-C14:0ACP) in the cytoplasm. Acyl-[acyl-carrier-protein] synthetase (n-C14:0) (EC 6.2.1.20), encoded by G_AMG36689__46__1 [AMG36689.1]. MetaNetX MNXR95138.
- H+ + Malonyl-[acyl-carrier protein] + Myristoyl-ACP (n-C14:0ACP) => 3-Oxohexadecanoyl-[acyl-carrier protein] + CO2 + Acyl carrier protein in the cytoplasm. 3-oxoacyl-[acyl-carrier-protein] synthase (n-C16:0) (EC 2.3.1.86), encoded by G_AMG36688__46__1 [AMG36688.1]. MetaNetX MNXR94959.
- H+ + Nicotinamide adenine dinucleotide phosphate - reduced + 3-Oxohexadecanoyl-[acyl-carrier protein] <=> Nicotinamide adenine dinucleotide phosphate + R-3-hydroxypalmitoyl-[acyl-carrier protein] in the cytoplasm. 3-oxoacyl-[acyl-carrier-protein] reductase (n-C16:0) (EC 2.3.1.86, 2.3.1.-, 2.3.1.85, 1.1.1.100), encoded by G_AMG36690__46__1 [AMG36690.1]. KEGG R04543; MetaNetX MNXR94946.
- R-3-hydroxypalmitoyl-[acyl-carrier protein] => Trans-Hexadec-2-enoyl-[acyl-carrier protein] + H2O in the cytoplasm. 3-hydroxyacyl-[acyl-carrier-protein] dehydratase (n-C16:0) (EC 2.3.1.85, 2.3.1.86, 4.2.1.61, 4.2.1.59, 2.3.1.-), encoded by G_AMG35970__46__1 [AMG35970.1] or G_AMG35638__46__1 [AMG35638.1]. KEGG R04544; MetaNetX MNXR94881.
- H+ + Trans-Hexadec-2-enoyl-[acyl-carrier protein] + Nicotinamide adenine dinucleotide phosphate - reduced => Nicotinamide adenine dinucleotide phosphate + Palmitoyl-ACP (n-C16:0ACP) in the cytoplasm. Enoyl-[acyl-carrier-protein] reductase (NADPH) (n-C16:0) (EC 1.3.1.10), encoded by G_AMG39084__46__1 [AMG39084.1]. MetaNetX MNXR97856.
- H+ + Trans-Hexadec-2-enoyl-[acyl-carrier protein] + Nicotinamide adenine dinucleotide - reduced => Nicotinamide adenine dinucleotide + Palmitoyl-ACP (n-C16:0ACP) in the cytoplasm. Enoyl-[acyl-carrier-protein] reductase (NADH) (n-C16:0) (EC 1.3.1.9), encoded by G_AMG37220__46__1 [AMG37220.1] or G_AMG35454__46__1 [AMG35454.1] or G_AMG39084__46__1 [AMG39084.1]. MetaNetX MNXR97855.
- ATP + Tetradecenoate (n-C14:1) + Acyl carrier protein => Cis-tetradec-7-enoyl-[acyl-carrier protein] (n-C14:1) + Diphosphate + AMP in the cytoplasm. Acyl-[acyl-carrier-protein] synthetase  (n-C14:1) (EC 6.2.1.20), encoded by G_AMG36689__46__1 [AMG36689.1]. MetaNetX MNXR95141.
- H+ + Cis-tetradec-7-enoyl-[acyl-carrier protein] (n-C14:1) + Malonyl-[acyl-carrier protein] => 3-oxo-cis-palm-9-eoyl-[acyl-carrier protein] + CO2 + Acyl carrier protein in the cytoplasm. 3-oxoacyl-[acyl-carrier-protein] synthase (n-C16:1) (EC 2.3.1.41), encoded by G_AMG40194__46__1 [AMG40194.1] or G_AMG35969__46__1 [AMG35969.1] or G_AMG38103__46__1 [AMG38103.1]. MetaNetX MNXR94960.
- H+ + 3-oxo-cis-palm-9-eoyl-[acyl-carrier protein] + Nicotinamide adenine dinucleotide phosphate - reduced => (R)-3-hydroxy-cis-palm-9-eoyl-[acyl-carrier protein] + Nicotinamide adenine dinucleotide phosphate in the cytoplasm. 3-oxoacyl-[acyl-carrier-protein] reductase (n-C16:1) (EC 1.1.1.100), encoded by G_AMG36690__46__1 [AMG36690.1] or G_AMG35971__46__1 [AMG35971.1]. MetaNetX MNXR94947.
- (R)-3-hydroxy-cis-palm-9-eoyl-[acyl-carrier protein] => Trans-3-cis-9-palmitoleoyl-[acyl-carrier protein] + H2O in the cytoplasm. 3-hydroxyacyl-[acyl-carrier-protein] dehydratase (n-C16:1) (EC 4.2.1.61), encoded by G_AMG35638__46__1 [AMG35638.1]. MetaNetX MNXR94882.
- H+ + Trans-3-cis-9-palmitoleoyl-[acyl-carrier protein] + Nicotinamide adenine dinucleotide - reduced => Nicotinamide adenine dinucleotide + Cis-hexadec-9-enoyl-[acyl-carrier protein] (n-C16:1) in the cytoplasm. Enoyl-[acyl-carrier-protein] reductase (NADH) (n-C16:1) (EC 1.3.1.9), encoded by G_AMG37220__46__1 [AMG37220.1] or G_AMG35454__46__1 [AMG35454.1] or G_AMG39084__46__1 [AMG39084.1]. MetaNetX MNXR97857.
- H+ + Cis-hexadec-9-enoyl-[acyl-carrier protein] (n-C16:1) + Malonyl-[acyl-carrier protein] => 3-oxo-cis-vacc-11-enoyl-[acyl-carrier protein] + CO2 + Acyl carrier protein in the cytoplasm. 3-oxoacyl-[acyl-carrier-protein] synthase (n-C18:1) (EC 2.3.1.179), encoded by G_AMG36688__46__1 [AMG36688.1]. MetaNetX MNXR94962.
- H+ + 3-oxo-cis-vacc-11-enoyl-[acyl-carrier protein] + Nicotinamide adenine dinucleotide phosphate - reduced => Nicotinamide adenine dinucleotide phosphate + (R)-3-hydroxy-cis-vacc-11-enoyl-[acyl-carrier protein] in the cytoplasm. 3-oxoacyl-[acyl-carrier-protein] reductase (n-C18:1) (EC 1.1.1.100), encoded by G_AMG36690__46__1 [AMG36690.1] or G_AMG35971__46__1 [AMG35971.1]. MetaNetX MNXR94949.
- (R)-3-hydroxy-cis-vacc-11-enoyl-[acyl-carrier protein] => Trans-3-cis-11-vacceoyl-[acyl-carrier protein] + H2O in the cytoplasm. 3-hydroxyacyl-[acyl-carrier-protein] dehydratase (n-C18:1) (EC 4.2.1.61), encoded by G_AMG35638__46__1 [AMG35638.1]. MetaNetX MNXR94884.
- H+ + Trans-3-cis-11-vacceoyl-[acyl-carrier protein] + Nicotinamide adenine dinucleotide - reduced => Nicotinamide adenine dinucleotide + Cis-octadec-11-enoyl-[acyl-carrier protein] (n-C18:1) in the cytoplasm. Enoyl-[acyl-carrier-protein] reductase (NADH) (n-C18:1) (EC 1.3.1.9), encoded by G_AMG37220__46__1 [AMG37220.1] or G_AMG35454__46__1 [AMG35454.1] or G_AMG39084__46__1 [AMG39084.1]. MetaNetX MNXR97861.
- H+ + Trans-3-cis-11-vacceoyl-[acyl-carrier protein] + Nicotinamide adenine dinucleotide phosphate - reduced => Nicotinamide adenine dinucleotide phosphate + Cis-octadec-11-enoyl-[acyl-carrier protein] (n-C18:1) in the cytoplasm. Enoyl-[acyl-carrier-protein] reductase (NADPH) (n-C18:1) (EC 1.3.1.10), encoded by G_AMG39084__46__1 [AMG39084.1]. MetaNetX MNXR97862.
- Hexadecenoate (n-C16:1) + ATP + Acyl carrier protein => Cis-hexadec-9-enoyl-[acyl-carrier protein] (n-C16:1) + Diphosphate + AMP in the cytoplasm. Acyl-[acyl-carrier-protein] synthetase  (n-C16:1), encoded by G_AMG36689__46__1 [AMG36689.1]. MetaNetX MNXR95143.
- Octadecenoate (n-C18:1) + ATP + Acyl carrier protein => Diphosphate + Cis-octadec-11-enoyl-[acyl-carrier protein] (n-C18:1) + AMP in the cytoplasm. Acyl-[acyl-carrier-protein] synthetase  (n-C18:1), encoded by G_AMG36689__46__1 [AMG36689.1]. MetaNetX MNXR95144.
- Decanoate (n-C10:0) + ATP + Acyl carrier protein => Diphosphate + Decanoyl-ACP (n-C10:0ACP) + AMP in the cytoplasm. Acyl-[acyl-carrier-protein] synthetase  (n-C10:0) (EC 6.2.1.20), encoded by G_AUZ18063__46__1 [AUZ18063.1]. MetaNetX MNXR95147.
- H+ + Decanoyl-ACP (n-C10:0ACP) + Malonyl-[acyl-carrier protein] => 3-Oxododecanoyl-[acyl-carrier protein] + CO2 + Acyl carrier protein in the cytoplasm. 3-oxoacyl-[acyl-carrier-protein] synthase (n-C12:0) (EC 2.3.1.86), encoded by G_AMG36688__46__1 [AMG36688.1]. MetaNetX MNXR94955.
- H+ + Nicotinamide adenine dinucleotide phosphate - reduced + 3-Oxododecanoyl-[acyl-carrier protein] <=> Nicotinamide adenine dinucleotide phosphate + (R)-3-Hydroxydodecanoyl-[acyl-carrier protein] in the cytoplasm. 3-oxoacyl-[acyl-carrier-protein] reductase (n-C12:0) (EC 2.3.1.86, 2.3.1.-, 2.3.1.85, 1.1.1.100), encoded by G_AMG36690__46__1 [AMG36690.1]. KEGG R04964; MetaNetX MNXR94942.
- (R)-3-Hydroxydodecanoyl-[acyl-carrier protein] => H2O + Trans-Dodec-2-enoyl-[acyl-carrier protein] in the cytoplasm. 3-hydroxyacyl-[acyl-carrier-protein] dehydratase (n-C12:0) (EC 2.3.1.85, 4.2.1.58, 4.2.1.60, 2.3.1.86, 4.2.1.61, 4.2.1.59, 2.3.1.-), encoded by G_AMG35638__46__1 [AMG35638.1]. KEGG R04965; MetaNetX MNXR94877.
- H+ + Trans-Dodec-2-enoyl-[acyl-carrier protein] + Nicotinamide adenine dinucleotide phosphate - reduced => Nicotinamide adenine dinucleotide phosphate + Dodecanoyl-ACP (n-C12:0ACP) in the cytoplasm. Enoyl-[acyl-carrier-protein] reductase (NADPH) (n-C12:0) (EC 2.3.1.86), encoded by G_AMG39084__46__1 [AMG39084.1]. MetaNetX MNXR97848.
- H+ + Dodecanoyl-ACP (n-C12:0ACP) + Malonyl-[acyl-carrier protein] => 3-Oxotetradecanoyl-[acyl-carrier protein] + CO2 + Acyl carrier protein in the cytoplasm. 3-oxoacyl-[acyl-carrier-protein] synthase (n-C14:0) (EC 2.3.1.86), encoded by G_AMG36688__46__1 [AMG36688.1]. MetaNetX MNXR94957.
- H+ + Nicotinamide adenine dinucleotide phosphate - reduced + 3-Oxotetradecanoyl-[acyl-carrier protein] <=> Nicotinamide adenine dinucleotide phosphate + (R)-3-Hydroxytetradecanoyl-[acyl-carrier protein] in the cytoplasm. 3-oxoacyl-[acyl-carrier-protein] reductase (n-C14:0) (EC 2.3.1.86, 2.3.1.-, 2.3.1.85, 1.1.1.100), encoded by G_AMG36690__46__1 [AMG36690.1]. KEGG R04566; MetaNetX MNXR94944.
- (R)-3-Hydroxytetradecanoyl-[acyl-carrier protein] => H2O + Trans-Tetradec-2-enoyl-[acyl-carrier protein] in the cytoplasm. 3-hydroxyacyl-[acyl-carrier-protein] dehydratase (n-C14:0) (EC 2.3.1.85, 2.3.1.86, 4.2.1.61, 4.2.1.59, 2.3.1.-), encoded by G_AMG35970__46__1 [AMG35970.1] or G_AMG35638__46__1 [AMG35638.1]. KEGG R04568; MetaNetX MNXR94879.
- H+ + Trans-Tetradec-2-enoyl-[acyl-carrier protein] + Nicotinamide adenine dinucleotide - reduced => Nicotinamide adenine dinucleotide + Myristoyl-ACP (n-C14:0ACP) in the cytoplasm. Enoyl-[acyl-carrier-protein] reductase (NADH) (n-C14:0) (EC 2.3.1.-), encoded by G_AMG39084__46__1 [AMG39084.1]. MetaNetX MNXR97851.
- H+ + Trans-Tetradec-2-enoyl-[acyl-carrier protein] + Nicotinamide adenine dinucleotide phosphate - reduced => Nicotinamide adenine dinucleotide phosphate + Myristoyl-ACP (n-C14:0ACP) in the cytoplasm. Enoyl-[acyl-carrier-protein] reductase (NADPH) (n-C14:0) (EC 2.3.1.86), encoded by G_AMG39084__46__1 [AMG39084.1]. MetaNetX MNXR97852.
- Octanoate (n-C8:0) + ATP + Acyl carrier protein => Diphosphate + Octanoyl-ACP (n-C8:0ACP) + AMP in the cytoplasm. Acyl-[acyl-carrier-protein] synthetase  (n-C8:0) (EC 6.2.1.), encoded by G_AMG36689__46__1 [AMG36689.1] and G_AMG37355__46__1 [AMG37355.1]. MetaNetX MNXR95148.
- H+ + Octanoyl-ACP (n-C8:0ACP) + Malonyl-[acyl-carrier protein] => 3-Oxodecanoyl-[acyl-carrier protein] + CO2 + Acyl carrier protein in the cytoplasm. 3-oxoacyl-[acyl-carrier-protein] synthase (n-C10:0) (EC 2.3.1.86), encoded by G_AMG36688__46__1 [AMG36688.1]. MetaNetX MNXR94954.
- H+ + 3-Oxodecanoyl-[acyl-carrier protein] + Nicotinamide adenine dinucleotide phosphate - reduced <=> Nicotinamide adenine dinucleotide phosphate + (R)-3-Hydroxydecanoyl-[acyl-carrier protein] in the cytoplasm. 3-oxoacyl-[acyl-carrier-protein] reductase (n-C10:0) (EC 2.3.1.86, 2.3.1.-, 2.3.1.85, 1.1.1.100), encoded by G_AMG36690__46__1 [AMG36690.1] or G_AMG35971__46__1 [AMG35971.1]. KEGG R04534; MetaNetX MNXR94941.
- (R)-3-Hydroxydecanoyl-[acyl-carrier protein] => Trans-Dec-2-enoyl-[acyl-carrier protein] + H2O in the cytoplasm. 3-hydroxyacyl-[acyl-carrier-protein] dehydratase (n-C10:0) (EC 2.3.1.85, 4.2.1.58, 4.2.1.60, 2.3.1.86, 4.2.1.61, 4.2.1.59, 2.3.1.-), encoded by G_AMG35970__46__1 [AMG35970.1] or G_AMG35638__46__1 [AMG35638.1]. KEGG R04535; MetaNetX MNXR94876.
- H+ + Trans-Dec-2-enoyl-[acyl-carrier protein] + Nicotinamide adenine dinucleotide phosphate - reduced => Nicotinamide adenine dinucleotide phosphate + Decanoyl-ACP (n-C10:0ACP) in the cytoplasm. Enoyl-[acyl-carrier-protein] reductase (NADPH) (n-C10:0) (EC 2.3.1.86), encoded by G_AMG39084__46__1 [AMG39084.1]. MetaNetX MNXR97846.
- H+ + Trans-Dec-2-enoyl-[acyl-carrier protein] + Nicotinamide adenine dinucleotide - reduced => Nicotinamide adenine dinucleotide + Decanoyl-ACP (n-C10:0ACP) in the cytoplasm. Enoyl-[acyl-carrier-protein] reductase (NADH) (n-C10:0) (EC 2.3.1.-), encoded by G_AMG39084__46__1 [AMG39084.1]. MetaNetX MNXR97845.
- Octadecanoate (n-C18:0) + ATP + Acyl carrier protein => Diphosphate + Octadecanoyl-ACP (n-C18:0ACP) + AMP in the cytoplasm. Acyl-[acyl-carrier-protein] synthetase  (n-C18:0) (EC 6.2.1.20), encoded by G_AMG36689__46__1 [AMG36689.1]. MetaNetX MNXR95145.
- ATP + Dodecanoate (n-C12:0) + Acyl carrier protein => Diphosphate + Dodecanoyl-ACP (n-C12:0ACP) + AMP in the cytoplasm. Acyl-[acyl-carrier-protein] synthetase  (n-C12:0) (EC 6.2.1.), encoded by G_AMG36689__46__1 [AMG36689.1]. MetaNetX MNXR95146.
- H+ + Trans-Dodec-2-enoyl-[acyl-carrier protein] + Nicotinamide adenine dinucleotide - reduced => Nicotinamide adenine dinucleotide + Dodecanoyl-ACP (n-C12:0ACP) in the cytoplasm. Enoyl-[acyl-carrier-protein] reductase (NADH) (n-C12:0) (EC 2.3.1.-), encoded by G_AMG39084__46__1 [AMG39084.1]. MetaNetX MNXR97847.
- H+ + Trans-3-cis-9-palmitoleoyl-[acyl-carrier protein] + Nicotinamide adenine dinucleotide phosphate - reduced => Cis-hexadec-9-enoyl-[acyl-carrier protein] (n-C16:1) + Nicotinamide adenine dinucleotide phosphate in the cytoplasm. Enoyl-[acyl-carrier-protein] reductase (NADPH) (n-C16:1) (EC 1.3.1.10), encoded by G_AMG39084__46__1 [AMG39084.1]. MetaNetX MNXR97858.
- H+ [periplasm] + ATP [cytoplasm] + Octadecanoate (n-C18:0) [periplasm] + Coenzyme A [cytoplasm] => H+ [cytoplasm] + Diphosphate [cytoplasm] + Stearoyl-CoA (n-C18:0CoA) [cytoplasm] + AMP [cytoplasm]. Fatty-acid-CoA ligase (octadecanoate transport via vectoral Co-A coupling), encoded by G_AMG37115__46__2 [AMG37115.2] or G_AMG37058__46__1 [AMG37058.1] or G_AMG36994__46__1 [AMG36994.1] or G_AMG35850__46__1 [AMG35850.1] or G_AMG35838__46__1 [AMG35838.1] or G_AMG35122__46__1 [AMG35122.1] or G_AMG34880__46__2 [AMG34880.2] or G_AMG40052__46__1 [AMG40052.1] or G_AUZ18217__46__1 [AUZ18217.1] or G_AMG39523__46__1 [AMG39523.1] or G_AMG39302__46__1 [AMG39302.1] or G_AMG39302__46__1 [AMG39302.1] or G_AMG39166__46__1 [AMG39166.1] or G_AMG38370__46__1 [AMG38370.1] or G_AMG38220__46__1 [AMG38220.1]. Rhea 51723, 51720; MetaNetX MNXR99167.
- H2O + Stearoyl-CoA (n-C18:0CoA) => H+ + Octadecanoate (n-C18:0) + Coenzyme A in the cytoplasm. Fatty-acid-CoA thioesterase (octadecanoate) (EC 3.1.2.2), encoded by G_AMG37063__46__1 [AMG37063.1]. Rhea 30142, 30140; KEGG R08174; MetaNetX MNXR99133.
- Undecaprenyl diphosphate + H2O => H+ + Phosphate + Undecaprenyl phosphate in the cytoplasm. Undecaprenyl-diphosphatase, encoded by G_AMG38992__46__1 [AMG38992.1] or G_AMG39482__46__1 [AMG39482.1]. Rhea 17069, 17070; MetaNetX MNXR105042.
- Undecaprenyl diphosphate + H2O => H+ + Undecaprenyl phosphate + Phosphate in the periplasm. Undecaprenyl-diphosphatase (periplasm), encoded by G_AMG38992__46__1 [AMG38992.1] or G_AMG39482__46__1 [AMG39482.1]. Rhea 17069, 17070; MetaNetX MNXR105042.
- H+ [periplasm] + ATP [cytoplasm] + Octanoate (n-C8:0) [periplasm] + Coenzyme A [cytoplasm] => H+ [cytoplasm] + Octanoyl-CoA (n-C8:0CoA) [cytoplasm] + Diphosphate [cytoplasm] + AMP [cytoplasm]. Fatty-acid-CoA ligase (octanoate transport via vectoral Co-A coupling), encoded by G_AMG39166__46__1 [AMG39166.1] or G_AMG39523__46__1 [AMG39523.1]. Rhea 51824, 51825; MetaNetX MNXR99206.
- H+ [periplasm] + ATP [cytoplasm] + Hexanoate (n-C6:0) [periplasm] + Coenzyme A [cytoplasm] => H+ [cytoplasm] + Diphosphate [cytoplasm] + Hexanoyl-CoA (n-C6:0CoA) [cytoplasm] + AMP [cytoplasm]. Fatty-acid-CoA ligase (hexanoate transport via vectoral Co-A coupling), encoded by G_AMG39166__46__1 [AMG39166.1] or G_AMG39523__46__1 [AMG39523.1]. MetaNetX MNXR99204.
- H+ [periplasm] + ATP [cytoplasm] + Coenzyme A [cytoplasm] + Decanoate (n-C10:0) [periplasm] => H+ [cytoplasm] + Diphosphate [cytoplasm] + Decanoyl-CoA (n-C10:0CoA) [cytoplasm] + AMP [cytoplasm]. Fatty-acid-CoA ligase (decanoate transport via vectoral Co-A coupling), encoded by G_AMG39166__46__1 [AMG39166.1] or G_AMG39523__46__1 [AMG39523.1]. MetaNetX MNXR99142.
- H2O + Decanoyl-CoA (n-C10:0CoA) => Decanoate (n-C10:0) + H+ + Coenzyme A in the cytoplasm. Fatty-acid-CoA thioesterase (decanoate) (EC 3.1.2.2), encoded by G_AMG35460__46__2 [AMG35460.2]. MetaNetX MNXR99127.
- H+ [periplasm] + ATP [cytoplasm] + Dodecanoate (n-C12:0) [periplasm] + Coenzyme A [cytoplasm] => H+ [cytoplasm] + Dodecanoyl-CoA (n-C12:0CoA) [cytoplasm] + Diphosphate [cytoplasm] + AMP [cytoplasm]. Fatty-acid-CoA ligase (dodecanoate transport via vectoral Co-A coupling), encoded by G_AMG39166__46__1 [AMG39166.1] or G_AMG39523__46__1 [AMG39523.1]. MetaNetX MNXR99144.
- Dodecanoyl-CoA (n-C12:0CoA) + H2O => H+ + Dodecanoate (n-C12:0) + Coenzyme A in the cytoplasm. Fatty-acid-CoA thioesterase (dodecanoate) (EC 3.1.2.2), no gene assigned. MetaNetX MNXR99128.
- ATP + 2 D-Alanine <=> H+ + ADP + Phosphate + D-Alanyl-D-alanine in the cytoplasm. D-alanine-D-alanine ligase (reversible) (EC 6.3.2.4), encoded by G_AMG37138__46__1 [AMG37138.1]. Rhea 11226, 11224; KEGG R01150; MetaNetX MNXR95678.
- Octadecenoate (n-C18:1) [periplasm] + H+ [periplasm] + ATP [cytoplasm] + Coenzyme A [cytoplasm] => H+ [cytoplasm] + Octadecenoyl-CoA (n-C18:1CoA) [cytoplasm] + Diphosphate [cytoplasm] + AMP [cytoplasm]. Fatty-acid-CoA ligase (octadecenoate transport via vectoral Co-A coupling), encoded by G_AMG39166__46__1 [AMG39166.1] or G_AMG39523__46__1 [AMG39523.1]. MetaNetX MNXR99173.
- H+ [periplasm] + ATP [cytoplasm] + Tetradecenoate (n-C14:1) [periplasm] + Coenzyme A [cytoplasm] => H+ [cytoplasm] + Tetradecenoyl-CoA (n-C14:1CoA) [cytoplasm] + Diphosphate [cytoplasm] + AMP [cytoplasm]. Fatty-acid-CoA ligase (tetradecenoate transport via vectoral Co-A coupling), encoded by G_AMG39166__46__1 [AMG39166.1] or G_AMG39523__46__1 [AMG39523.1]. MetaNetX MNXR99149.
- H+ [periplasm] + ATP [cytoplasm] + Coenzyme A [cytoplasm] + Hexadecenoate (n-C16:1) [periplasm] => H+ [cytoplasm] + Hexadecenoyl-CoA (n-C16:1CoA) [cytoplasm] + Diphosphate [cytoplasm] + AMP [cytoplasm]. Fatty-acid-CoA ligase (hexadecenoate transport via vectoral Co-A coupling), encoded by G_AMG39166__46__1 [AMG39166.1] or G_AMG39523__46__1 [AMG39523.1]. MetaNetX MNXR99158.
- Hexadecenoyl-CoA (n-C16:1CoA) + H2O => H+ + Hexadecenoate (n-C16:1) + Coenzyme A in the cytoplasm. Fatty-acid-CoA thioesterase (hexadecenoate), encoded by G_AMG37576__46__1 [AMG37576.1]. MetaNetX MNXR99132.
- H+ + Malonyl-[acyl-carrier protein] + Cis-dec-3-enoyl-[acyl-carrier protein] (n-C10:1) => 3-oxo-cis-dodec-5-enoyl-[acyl-carrier protein] + CO2 + Acyl carrier protein in the cytoplasm. 3-oxoacyl-[acyl-carrier-protein] synthase (n-C12:1) (EC 2.3.1.41), encoded by G_AMG40194__46__1 [AMG40194.1] or G_AMG35969__46__1 [AMG35969.1] or G_AMG38103__46__1 [AMG38103.1]. MetaNetX MNXR94956.
- 3-oxo-cis-dodec-5-enoyl-[acyl-carrier protein] + H+ + Nicotinamide adenine dinucleotide phosphate - reduced => Nicotinamide adenine dinucleotide phosphate + (R)-3-hydroxy-cis-dodec-5-enoyl-[acyl-carrier protein] in the cytoplasm. 3-oxoacyl-[acyl-carrier-protein] reductase (n-C12:1) (EC 1.1.1.100), encoded by G_AMG36690__46__1 [AMG36690.1] or G_AMG35971__46__1 [AMG35971.1]. MetaNetX MNXR94943.
- (R)-3-hydroxy-cis-dodec-5-enoyl-[acyl-carrier protein] => Trans-3-cis-5-dodecenoyl-[acyl-carrier protein] + H2O in the cytoplasm. 3-hydroxyacyl-[acyl-carrier-protein] dehydratase (n-C12:1) (EC 4.2.1.61), encoded by G_AMG35638__46__1 [AMG35638.1]. MetaNetX MNXR94878.
- H+ + Trans-3-cis-5-dodecenoyl-[acyl-carrier protein] + Nicotinamide adenine dinucleotide phosphate - reduced => Nicotinamide adenine dinucleotide phosphate + Cis-dodec-5-enoyl-[acyl-carrier protein] (n-C12:1) in the cytoplasm. Enoyl-[acyl-carrier-protein] reductase (NADPH) (n-C12:1) (EC 1.3.1.10), encoded by G_AMG39084__46__1 [AMG39084.1]. MetaNetX MNXR97850.
- H+ + Cis-dodec-5-enoyl-[acyl-carrier protein] (n-C12:1) + Malonyl-[acyl-carrier protein] => CO2 + 3-oxo-cis-myristol-7-eoyl-[acyl-carrier protein] + Acyl carrier protein in the cytoplasm. 3-oxoacyl-[acyl-carrier-protein] synthase (n-C14:1) (EC 2.3.1.41), encoded by G_AMG40194__46__1 [AMG40194.1] or G_AMG35969__46__1 [AMG35969.1] or G_AMG38103__46__1 [AMG38103.1]. MetaNetX MNXR94958.
- H+ + Nicotinamide adenine dinucleotide phosphate - reduced + 3-oxo-cis-myristol-7-eoyl-[acyl-carrier protein] => Nicotinamide adenine dinucleotide phosphate + (R)-3-hydroxy-cis-myristol-7-eoyl-[acyl-carrier protein] in the cytoplasm. 3-oxoacyl-[acyl-carrier-protein] reductase (n-C14:1) (EC 1.1.1.100), encoded by G_AMG36690__46__1 [AMG36690.1] or G_AMG35971__46__1 [AMG35971.1]. MetaNetX MNXR94945.
- (R)-3-hydroxy-cis-myristol-7-eoyl-[acyl-carrier protein] => Trans-3-cis-7-myristoleoyl-[acyl-carrier protein] + H2O in the cytoplasm. 3-hydroxyacyl-[acyl-carrier-protein] dehydratase (n-C14:1) (EC 4.2.1.61), encoded by G_AMG35638__46__1 [AMG35638.1]. MetaNetX MNXR94880.
- H+ + Trans-3-cis-7-myristoleoyl-[acyl-carrier protein] + Nicotinamide adenine dinucleotide phosphate - reduced => Cis-tetradec-7-enoyl-[acyl-carrier protein] (n-C14:1) + Nicotinamide adenine dinucleotide phosphate in the cytoplasm. Enoyl-[acyl-carrier-protein] reductase (NADPH) (n-C14:1) (EC 1.3.1.10), encoded by G_AMG39084__46__1 [AMG39084.1]. MetaNetX MNXR97854.
- H+ + Trans-3-cis-7-myristoleoyl-[acyl-carrier protein] + Nicotinamide adenine dinucleotide - reduced => Nicotinamide adenine dinucleotide + Cis-tetradec-7-enoyl-[acyl-carrier protein] (n-C14:1) in the cytoplasm. Enoyl-[acyl-carrier-protein] reductase (NADH) (n-C14:1) (EC 1.3.1.9), encoded by G_AMG37220__46__1 [AMG37220.1] or G_AMG35454__46__1 [AMG35454.1] or G_AMG39084__46__1 [AMG39084.1]. MetaNetX MNXR97853.
- H+ + Trans-3-cis-5-dodecenoyl-[acyl-carrier protein] + Nicotinamide adenine dinucleotide - reduced => Nicotinamide adenine dinucleotide + Cis-dodec-5-enoyl-[acyl-carrier protein] (n-C12:1) in the cytoplasm. Enoyl-[acyl-carrier-protein] reductase (NADH) (n-C12:1) (EC 1.3.1.9), encoded by G_AMG37220__46__1 [AMG37220.1] or G_AMG35454__46__1 [AMG35454.1] or G_AMG39084__46__1 [AMG39084.1]. MetaNetX MNXR97849.
- H+ + Acetoacetyl-ACP + Nicotinamide adenine dinucleotide phosphate - reduced <=> Nicotinamide adenine dinucleotide phosphate + (3R)-3-Hydroxyacyl-[acyl-carrier protein] in the cytoplasm. 3-oxoacyl-[acyl-carrier-protein] reductase (n-C4:0) (EC 1.1.1.100), encoded by G_AMG36690__46__1 [AMG36690.1] or G_AMG35971__46__1 [AMG35971.1]. MetaNetX MNXR94950.
- (3R)-3-Hydroxyacyl-[acyl-carrier protein] => H2O + But-2-enoyl-[acyl-carrier protein] in the cytoplasm. 3-hydroxyacyl-[acyl-carrier-protein] dehydratase (n-C4:0) (EC 4.2.1.58), encoded by G_AMG35638__46__1 [AMG35638.1]. MetaNetX MNXR94885.
- H+ + Nicotinamide adenine dinucleotide phosphate - reduced + But-2-enoyl-[acyl-carrier protein] => Butyryl-ACP (n-C4:0ACP) + Nicotinamide adenine dinucleotide phosphate in the cytoplasm. Enoyl-[acyl-carrier-protein] reductase (NADPH) (n-C4:0) (EC 2.3.1.86), encoded by G_AMG39084__46__1 [AMG39084.1]. MetaNetX MNXR97864.
- H+ + Butyryl-ACP (n-C4:0ACP) + Malonyl-[acyl-carrier protein] => 3-Oxohexanoyl-[acyl-carrier protein] + CO2 + Acyl carrier protein in the cytoplasm. 3-oxoacyl-[acyl-carrier-protein] synthase (n-C6:0) (EC 2.3.1.86), encoded by G_AMG36688__46__1 [AMG36688.1]. MetaNetX MNXR94963.
- 3-Oxohexanoyl-[acyl-carrier protein] + H+ + Nicotinamide adenine dinucleotide phosphate - reduced <=> Nicotinamide adenine dinucleotide phosphate + (R)-3-Hydroxyhexanoyl-[acyl-carrier protein] in the cytoplasm. 3-oxoacyl-[acyl-carrier-protein] reductase (n-C6:0) (EC 2.3.1.86, 2.3.1.-, 2.3.1.85, 1.1.1.100), encoded by G_AMG36690__46__1 [AMG36690.1] or G_AMG35971__46__1 [AMG35971.1]. KEGG R04953; MetaNetX MNXR94952.
- (R)-3-Hydroxyhexanoyl-[acyl-carrier protein] => Trans-Hex-2-enoyl-[acyl-carrier protein] + H2O in the cytoplasm. 3-hydroxyacyl-[acyl-carrier-protein] dehydratase (n-C6:0) (EC 2.3.1.85, 4.2.1.58, 2.3.1.86, 4.2.1.59, 2.3.1.-), encoded by G_AMG35970__46__1 [AMG35970.1] or G_AMG35638__46__1 [AMG35638.1]. KEGG R04954; MetaNetX MNXR94887.
- H+ + Trans-Hex-2-enoyl-[acyl-carrier protein] + Nicotinamide adenine dinucleotide phosphate - reduced => Hexanoyl-ACP (n-C6:0ACP) + Nicotinamide adenine dinucleotide phosphate in the cytoplasm. Enoyl-[acyl-carrier-protein] reductase (NADPH) (n-C6:0) (EC 2.3.1.86), encoded by G_AMG39084__46__1 [AMG39084.1]. MetaNetX MNXR97866.
- H+ + Hexanoyl-ACP (n-C6:0ACP) + Malonyl-[acyl-carrier protein] => CO2 + 3-Oxooctanoyl-[acyl-carrier protein] + Acyl carrier protein in the cytoplasm. 3-oxoacyl-[acyl-carrier-protein] synthase (n-C8:0) (EC 2.3.1.86), encoded by G_AMG36688__46__1 [AMG36688.1]. MetaNetX MNXR94964.
- H+ + Nicotinamide adenine dinucleotide phosphate - reduced + 3-Oxooctanoyl-[acyl-carrier protein] <=> (R)-3-Hydroxyoctanoyl-[acyl-carrier protein] + Nicotinamide adenine dinucleotide phosphate in the cytoplasm. 3-oxoacyl-[acyl-carrier-protein] reductase (n-C8:0) (EC 2.3.1.86, 2.3.1.-, 2.3.1.85, 1.1.1.100), encoded by G_AMG36690__46__1 [AMG36690.1] or G_AMG35971__46__1 [AMG35971.1]. KEGG R04536; MetaNetX MNXR94953.
- (R)-3-Hydroxyoctanoyl-[acyl-carrier protein] => Trans-Oct-2-enoyl-[acyl-carrier protein] + H2O in the cytoplasm. 3-hydroxyacyl-[acyl-carrier-protein] dehydratase (n-C8:0) (EC 2.3.1.85, 4.2.1.58, 2.3.1.86, 4.2.1.61, 4.2.1.59, 2.3.1.-), encoded by G_AMG35638__46__1 [AMG35638.1]. KEGG R04537; MetaNetX MNXR94888.
- H+ + Trans-Oct-2-enoyl-[acyl-carrier protein] + Nicotinamide adenine dinucleotide phosphate - reduced => Nicotinamide adenine dinucleotide phosphate + Octanoyl-ACP (n-C8:0ACP) in the cytoplasm. Enoyl-[acyl-carrier-protein] reductase (NADPH) (n-C8:0) (EC 2.3.1.86), encoded by G_AMG39084__46__1 [AMG39084.1]. MetaNetX MNXR97868.
- H+ + Trans-Oct-2-enoyl-[acyl-carrier protein] + Nicotinamide adenine dinucleotide - reduced => Nicotinamide adenine dinucleotide + Octanoyl-ACP (n-C8:0ACP) in the cytoplasm. Enoyl-[acyl-carrier-protein] reductase (NADH) (n-C8:0) (EC 2.3.1.-), encoded by G_AMG39084__46__1 [AMG39084.1]. MetaNetX MNXR97867.
- H+ + Trans-Hex-2-enoyl-[acyl-carrier protein] + Nicotinamide adenine dinucleotide - reduced => Hexanoyl-ACP (n-C6:0ACP) + Nicotinamide adenine dinucleotide in the cytoplasm. Enoyl-[acyl-carrier-protein] reductase (NADH) (n-C6:0) (EC 2.3.1.-), encoded by G_AMG39084__46__1 [AMG39084.1]. MetaNetX MNXR97865.
- H+ + But-2-enoyl-[acyl-carrier protein] + Nicotinamide adenine dinucleotide - reduced => Nicotinamide adenine dinucleotide + Butyryl-ACP (n-C4:0ACP) in the cytoplasm. Enoyl-[acyl-carrier-protein] reductase (NADH) (n-C4:0) (EC 2.3.1.-), encoded by G_AMG39084__46__1 [AMG39084.1]. MetaNetX MNXR97863.
- Isoprimeverose + H2O => D-Glucose + D-Xylose in the cytoplasm. ?-D-xyloside xylohydrolase, encoded by G_AUZ18105__46__1 [AUZ18105.1].
- H+ + DTTP + D-Glucose 1-phosphate => Diphosphate + DTDPglucose in the cytoplasm. Glucose-1-phosphate thymidylyltransferase (EC 2.7.7.24), encoded by G_AMG38116__46__1 [AMG38116.1]. Rhea 15226, 15227; KEGG R02328; MetaNetX MNXR99846.
- DTDPglucose => DTDP-4-dehydro-6-deoxy-D-glucose + H2O in the cytoplasm. DTDPglucose 4,6-dehydratase (EC 4.2.1.46), encoded by G_AMG38114__46__1 [AMG38114.1] or G_AMG38114__46__1 [AMG38114.1]. Rhea 17221, 17222; KEGG R06513; MetaNetX MNXR104761.
- DTDP-4-dehydro-6-deoxy-D-glucose => DTDP-4-dehydro-6-deoxy-L-mannose in the cytoplasm. DTDP-4-dehydrorhamnose 3,5-epimerase (EC 5.1.3.13), encoded by G_AMG38117__46__1 [AMG38117.1]. Rhea 16970, 16969; KEGG R06514; MetaNetX MNXR104759.
- H+ + Nicotinamide adenine dinucleotide phosphate - reduced + DTDP-4-dehydro-6-deoxy-L-mannose => Nicotinamide adenine dinucleotide phosphate + DTDP-L-rhamnose in the cytoplasm. DTDP-4-dehydrorhamnose reductase (EC 1.1.1.133), encoded by G_AUZ18032__46__1 [AUZ18032.1] or G_AMG38115__46__1 [AMG38115.1]. Rhea 21796, 21797; KEGG R02777; MetaNetX MNXR104760.
- DTDP-4-dehydro-6-deoxy-D-glucose + L-Glutamate => 2-Oxoglutarate + DTDP-4-amino-4,6-dideoxy-D-galactose in the cytoplasm. DTDP-4-amino-4,6-dideoxy-D-glucose transaminase (EC 2.6.1.59), encoded by G_AMG38142__46__1 [AMG38142.1]. Rhea 28633, 28632; KEGG R04438; MetaNetX MNXR104758.
- L-Glutamine + D-Fructose 6-phosphate => L-Glutamate + D-Glucosamine 6-phosphate in the cytoplasm. Glutamine-fructose-6-phosphate transaminase (EC 2.6.1.16), encoded by G_AMG37656__46__1 [AMG37656.1]. MetaNetX MNXR100107.
- D-Glutamate <=> L-Glutamate in the cytoplasm. Glutamate racemase (EC 5.1.1.3), encoded by G_AMG39018__46__1 [AMG39018.1]. Rhea 12813, 12814; KEGG R00260; MetaNetX MNXR100288.

Genes: G_AMG39210__46__1, G_AMG37663__46__1, G_AMG34706__46__1, G_AMG37706__46__1, G_AMG39542__46__1, G_AMG36689__46__1, G_AMG37143__46__1, G_AMG37140__46__1, G_AMG36955__46__1, G_AMG37144__46__1, G_AMG37139__46__1, G_AMG39543__46__1, G_AMG39545__46__1, G_AMG37114__46__1, G_AMG39469__46__1, G_AMG37661__46__1, G_AMG35395__46__2, G_AMG38619__46__1, G_AMG38618__46__1, G_AMG37115__46__2, G_AMG37058__46__1, G_AMG36994__46__1, G_AMG35850__46__1, G_AMG35838__46__1, G_AMG35122__46__1, G_AMG34880__46__2, G_AMG40052__46__1, G_AUZ18217__46__1, G_AMG39523__46__1, G_AMG39302__46__1, G_AMG39166__46__1, G_AMG38370__46__1, G_AMG38220__46__1, G_AMG38992__46__1, G_AMG39482__46__1, G_AMG37576__46__1, G_AMG37138__46__1, G_AUZ18063__46__1, G_AMG37355__46__1, G_AMG40194__46__1, G_AMG35969__46__1, G_AMG38103__46__1, G_AMG39084__46__1, G_AMG37220__46__1, G_AMG35454__46__1, G_AMG36690__46__1, G_AMG35971__46__1, G_AMG35638__46__1, G_AMG39279__46__1, G_AMG40397__46__2, G_AMG36688__46__1, G_AMG35970__46__1, G_AUZ18105__46__1, G_AMG39546__46__1, G_AMG35460__46__2, G_AMG37142__46__1, G_AMG36927__46__1, G_AMG38116__46__1, G_AUZ18032__46__1, G_AMG38115__46__1, G_AMG40439__46__2, G_AMG37063__46__1, G_AMG37656__46__1, G_AMG39018__46__1, G_AMG38114__46__1, G_AMG38117__46__1, G_AMG38142__46__1

Subsystem: Cell Envelope Biosynthesis